A KEGG organism pathway
Organism: Setaria italica (foxtail millet) (Eukaryotes > Plants > Monocots > Grass family)
The steps and any description are KEGG's general ones. This genome's genes are matched to them by orthology.

[Reaction sequence 1]
1. Sulfate => Adenylyl sulfate. ATP + Sulfate <=> Diphosphate + Adenylyl sulfate (R00529, EC 2.7.7.4). Catalysed by 3'-phosphoadenosine 5'-phosphosulfate synthase: 101782525, 101785436.
2. Adenylyl sulfate => Sulfite. AMP + Sulfite + Glutathione disulfide <=> Adenylyl sulfate + 2 Glutathione (R05717, EC 1.8.4.9). Catalysed by adenylyl-sulfate reductase (glutathione): 101776145.
3. Sulfite => Hydrogen sulfide. Hydrogen sulfide + 6 Oxidized ferredoxin + 3 H2O <=> Sulfite + 6 Reduced ferredoxin + 6 H+ (R00859, EC 1.8.7.1). Catalysed by sulfite reductase (ferredoxin): 101782253.

[Further reactions]
Adenylyl sulfate => 3'-Phosphoadenylyl sulfate. ATP + Adenylyl sulfate <=> ADP + 3'-Phosphoadenylyl sulfate (R00509, EC 2.7.1.25). Catalysed by adenylylsulfate kinase: 101756177, 101778392, 101785596; 3'-phosphoadenosine 5'-phosphosulfate synthase: 101782525, 101785436.
Hydrogen sulfide => L-Cysteine. O-Acetyl-L-serine + Hydrogen sulfide <=> L-Cysteine + Acetate (R00897, EC 2.5.1.47). Catalysed by cysteine synthase: 101753657, 101754469, 101756742, 101761570, 101767749, 101769344, 101785643, 101786048, 101786348; L-3-cyanoalanine synthase/ cysteine synthase: 101779131.

Name of this pathway: Sulfur cycle - Setaria italica (foxtail millet)
KEGG pathway sita01320
Class: Pathway map

[Modules complete in this genome]
Cysteine biosynthesis, serine => cysteine (M00021)
Assimilatory sulfate reduction, plants, sulfate => H2S (M00987)
